pyrimidine deoxyribonucleotides de novo biosynthesis II in an organism or community that the file does not name
Subsystem of Caccovivens_sp930990975_corn_gapFilled_adapted (ParkinsonLab/Chicken_microbiome), a genome-scale metabolic model of an organism or community that the file does not name. It holds 4 reactions and 1 gene.
The model file names no subsystems; reactions are grouped by the subsystem or pathway that their identifiers have in BiGG, VMH, KEGG or MetaCyc, so a group may be only a fragment of its pathway.

1. Anaerobic Adenosine desoxribonucleotide-triphosphate reductase, EC 1.1.98.6
   ATP + H+ + Formate => H2O + CO2 + dATP  (cytosol)
   Genes: k141_56_43857_41686

2. Anaerobic Cytosine desoxribonucleotide-triphosphate reductase, EC 1.1.98.6
   H+ + Formate + CTP => H2O + CO2 + dCTP  (cytosol)
   Genes: k141_56_43857_41686

3. Anaerobic Guanine desoxribonucleotide-triphosphate reductase, EC 1.1.98.6
   H+ + Formate + GTP => H2O + CO2 + dGTP  (cytosol)
   Genes: k141_56_43857_41686

4. Anaerobic Uridine desoxribonucleotide-triphosphate reductase, EC 1.1.98.6
   H+ + Formate + UTP => H2O + CO2 + dUTP  (cytosol)
   Genes: k141_56_43857_41686